# De Novo Triacylglycerol Biosynthesis TG(18:0/18:3(9Z,12Z,15Z)/24:1(15Z)) (SMP0089943, PW090963)

Organism: Rattus norvegicus
Category: Metabolic
Propagated by homology from PW019605

## Description
A triglyceride (TG, triacylglycerol, TAG, or triacylglyceride) is an ester derived from glycerol and three fatty acids. Triglycerides are the main constituents of body fat in humans and other animals, as well as vegetable fat. They are also present in the blood to enable the bidirectional transference of adipose fat and blood glucose from the liver, and are a major component of human skin oils (Wikipedia). De novo biosynthesis of triglycerides is also known as the phosphatidic acid pathway, and it is mainly associated with the liver and adipose tissue. All membrane-localized enzymes are coloured dark green in the image. First, dihydroxyacetone phosphate (or glycerone phosphate) from glycolysis is used by the cytosolic enzyme glycerol-3-phosphate dehydrogenase [NAD(+)] to synthesize sn-glycerol 3-phosphate. Second, the mitochondrial outer membrane enzyme glycerol-3-phosphate acyltransferase esterifies an acyl-group to the sn-1 position of sn-glycerol 3-phosphate to form 1-acyl-sn-glycerol 3-phosphate (lysophosphatidic acid or LPA). The next three steps are localized to the endoplasmic reticulum membrane. The enzyme 1-acyl-sn-glycerol-3-phosphate acyltransferase converts LPA into phosphatidic acid (1,2-diacyl-sn-glycerol 3-phosphate) by esterifying an acyl-group to the sn-2 position of the glycerol backbone. Next, magnesium-dependent phosphatidate phosphatase catalyzes the conversion of phosphatidic acid into diacylglycerol. Last, the enzyme diacylglycerol O-acyltransferase synthesizes triacylglycerol from diacylglycerol and a fatty acyl-CoA.

## Reactions
1. NADH + Dihydroxyacetone phosphate + Hydrogen Ion => NAD + Glycerol 3-phosphate; catalysed by Glycerol-3-phosphate dehydrogenase [NAD(+)], cytoplasmic (Gpd1l)
2. Stearoyl-CoA + Glycerol 3-phosphate => Coenzyme A + LPA(18:0/0:0); catalysed by Glycerol-3-phosphate acyltransferase 2, mitochondrial (Gpat2)
3. Transport: LPA(18:0/0:0) [Mitochondrial Outer Membrane] => LPA(18:0/0:0) [Endoplasmic Reticulum Membrane]
4. LPA(18:0/0:0) + alpha-Linolenoyl-CoA => Coenzyme A + PA(18:0/18:3(9Z,12Z,15Z)); catalysed by 1-acylglycerol-3-phosphate O-acyltransferase 1
5. PA(18:0/18:3(9Z,12Z,15Z)) + Water => DG(18:0/18:3(9Z,12Z,15Z)/0:0) + Phosphate; catalysed by Lipin 2
6. Nervonoyl-CoA + DG(18:0/18:3(9Z,12Z,15Z)/0:0) => Coenzyme A + TG(18:0/18:3(9Z,12Z,15Z)/24:1(15Z)); catalysed by Diacylglycerol O-acyltransferase (Dgat1)

## Linked pathways
Glycolysis via Dihydroxyacetone phosphate

## Proteins
Glycerol-3-phosphate dehydrogenase [NAD(+)] (Gpd1l, D3ZAP9); Glycerol-3-phosphate acyltransferase 2, mitochondrial (Gpat2, D3ZI76); 1-acylglycerol-3-phosphate O-acyltransferase 1; Lipin 2; Diacylglycerol O-acyltransferase 1 (Dgat1, Q9ERM3)

## Metabolites
Coenzyme A; DG(18:0/18:3(9Z,12Z,15Z)/0:0); Dihydroxyacetone phosphate; Glycerol 3-phosphate; Hydrogen Ion; LPA(18:0/0:0); NAD; NADH; Nervonoyl-CoA; PA(18:0/18:3(9Z,12Z,15Z)); Phosphate; Stearoyl-CoA; TG(18:0/18:3(9Z,12Z,15Z)/24:1(15Z)); Water; alpha-Linolenoyl-CoA